One subsystem of Caulo_base (Unsaif/metabolic_modelling_advancements), a genome-scale metabolic model of an organism or community that the file does not name: 87 reactions and 7 genes.
The model file names no subsystems; reactions are grouped by the subsystem or pathway that their identifiers have in BiGG, VMH, KEGG or MetaCyc, so a group may be only a fragment of its pathway.

- D-Glycerate 2-phosphate [extracellular space] <=> D-Glycerate 2-phosphate [periplasm]. D Glycerate 2 phosphate transport via diffusion extracellular to periplasm, encoded by YP_002517922.1.
- 3 Hydroxyphenylacetic acid [extracellular space] <=> 3 Hydroxyphenylacetic acid [periplasm]. 3 hydroxyphenylacetic acid transport via diffusion extracellular to periplasm, encoded by YP_002516391.1 or YP_002517922.1.
- L-alanine-D-glutamate-meso-2,6-diaminoheptanedioate [extracellular space] <=> L-alanine-D-glutamate-meso-2,6-diaminoheptanedioate [periplasm]. LalaDgluMdap (tripeptide) transport via diffusion (extracellular to periplasm), no gene assigned.
- 3-Phospho-D-glycerate [extracellular space] <=> 3-Phospho-D-glycerate [periplasm]. 3 Phospho D glycerate transport via diffusion extracellular to periplasm, encoded by YP_002517922.1.
- L-alanine-D-glutamate-meso-2,6-diaminoheptanedioate-D-alanine [extracellular space] <=> L-alanine-D-glutamate-meso-2,6-diaminoheptanedioate-D-alanine [periplasm]. LalaDgluMdapDala (pentapeptide) transport via diffusion (extracellular to periplasm), no gene assigned.
- N-Acetyl-D-glucosamine [extracellular space] <=> N-Acetyl-D-glucosamine [periplasm]. N-Acetyl-D-glucosamine transport via diffusion (extracellular to periplasm), no gene assigned.
- Cis-Aconitate [extracellular space] <=> Cis-Aconitate [periplasm]. Cisaconitat transport via diffusion extracellular to periplasm, encoded by YP_002517922.1.
- Acetate [extracellular space] <=> Acetate [periplasm]. Acetate transport via diffusion (extracellular to periplasm), encoded by YP_002515576.1 or YP_002518709.1.
- Adenine [extracellular space] <=> Adenine [periplasm]. Adenine transport via diffusion (extracellular to periplasm), no gene assigned.
- 2-Oxoglutarate [extracellular space] <=> 2-Oxoglutarate [periplasm]. Alpha-ketoglutarate transport via diffusion (extracellular to periplasm), no gene assigned.
- N-Acetyl-D-glucosamine(anhydrous)N-Acetylmuramic acid [extracellular space] <=> N-Acetyl-D-glucosamine(anhydrous)N-Acetylmuramic acid [periplasm]. GlcNAc-anhMurNAc transport via diffusion (extracellular to periplasm), no gene assigned.
- L-Aspartate [extracellular space] <=> L-Aspartate [periplasm]. L-aspartate transport via diffusion (extracellular to periplasm), no gene assigned.
- Butyrate (n-C4:0) [extracellular space] <=> Butyrate (n-C4:0) [periplasm]. Butyrate transport via diffusion (extracellular to periplasm), encoded by YP_002515576.1 or YP_002518709.1.
- Calcium [extracellular space] <=> Calcium [periplasm]. Calcium (Ca+2) transport via diffusion (extracellular to periplasm) (EC 3.6.3.8), encoded by YP_002515576.1 or YP_002518709.1.
- Cadmium [extracellular space] <=> Cadmium [periplasm]. Cadmium (Cd+2) transport via diffusion (extracellular to periplasm), encoded by YP_002515576.1 or YP_002518709.1.
- Cys-Gly [extracellular space] <=> Cys-Gly [periplasm]. L-Cysteinylglycine transport via diffusion (extracellular to periplasm), no gene assigned.
- Cellobiose [extracellular space] <=> Cellobiose [periplasm]. Cellobiose transport transport via diffusion extracellular to periplasm, encoded by YP_002516391.1 or YP_002517922.1.
- Cellobiose [periplasm] => Cellobiose [cytosol]. Cellobiose transport via permease, no gene assigned.
- Chloride [extracellular space] <=> Chloride [periplasm]. Chloride (Cl-1) transport via diffusion (extracellular to periplasm), encoded by YP_002515576.1 or YP_002518709.1.
- CO2 [extracellular space] <=> CO2 [periplasm]. CO2 transport via diffusion (extracellular to periplasm), encoded by YP_002515576.1 or YP_002518709.1.
- Co2+ [extracellular space] <=> Co2+ [periplasm]. Cobalt (Co+2) transport via diffusion (extracellular to periplasm), encoded by YP_002515576.1 or YP_002518709.1.
- Cu2+ [extracellular space] <=> Cu2+ [periplasm]. Copper (Cu+2) transport via diffusion (extracellular to periplasm), encoded by YP_002515576.1 or YP_002518709.1.
- Cu+ [extracellular space] <=> Cu+ [periplasm]. Copper (Cu+1) transport via diffusion (extracellular to periplasm), encoded by YP_002515576.1 or YP_002518709.1.
- D Arabinose [extracellular space] <=> D Arabinose [periplasm]. D-arabinose transport via diffusion (extracellular to periplasm), encoded by YP_002516391.1 or YP_002517922.1.
- Decanoate (n-C10:0) [extracellular space] <=> Decanoate (n-C10:0) [periplasm]. Decanoate transport via diffusion (extracellular to periplasm), no gene assigned.
- Deoxyribose [extracellular space] <=> Deoxyribose [periplasm]. Deoxyribose transport via diffusion extracellular to periplasm, encoded by YP_002517922.1.
- Ethanesulfonate [extracellular space] <=> Ethanesulfonate [periplasm]. Ethanesulfonate transport via diffusion (extracellular to periplasm), encoded by YP_002515576.1 or YP_002518709.1.
- Ethanol [extracellular space] <=> Ethanol [periplasm]. Ethanol transport via diffusion (extracellular to periplasm), encoded by YP_002515576.1 or YP_002518709.1.
- Fe2+ [extracellular space] <=> Fe2+ [periplasm]. Iron (II) transport via diffusion (extracellular to periplasm), encoded by YP_002515576.1 or YP_002518709.1.
- Fe3+ [extracellular space] <=> Fe3+ [periplasm]. Iron (III) transport via diffusion (extracellular to periplasm), encoded by YP_002515576.1 or YP_002518709.1.
- Formamide [extracellular space] <=> Formamide [periplasm]. Formamide transport via diffusion extracellular to periplasm, encoded by YP_002517922.1.
- Formate [extracellular space] <=> Formate [periplasm]. Formate transport via diffusion (extracellular to periplasm), encoded by YP_002515576.1 or YP_002518709.1.
- Fumarate [extracellular space] <=> Fumarate [periplasm]. Fumarate transport via diffusion (extracellular to periplasm), no gene assigned.
- D-Galactose [extracellular space] <=> D-Galactose [periplasm]. D-galactose transport via diffusion (extracellular to periplasm), no gene assigned.
- D-Galacturonate [extracellular space] <=> D-Galacturonate [periplasm]. D-galacturonate transport via diffusion (extracellular to periplasm), encoded by YP_002515576.1 or YP_002518709.1.
- D-Glucose [extracellular space] <=> D-Glucose [periplasm]. Glucose transport via diffusion (extracellular to periplasm), encoded by YP_002518355.1.
- D-Glucuronate [extracellular space] <=> D-Glucuronate [periplasm]. D-glucuronat transport via diffusion (extracellular to periplasm), encoded by YP_002515576.1 or YP_002518709.1.
- Glycerol 3-phosphate [extracellular space] <=> Glycerol 3-phosphate [periplasm]. Glycerol-3-phosphate transport via diffusion (extracellular to periplasm), no gene assigned.
- Glycerol [extracellular space] <=> Glycerol [periplasm]. Glycerol transport via diffusion (extracellular to periplasm), encoded by YP_002515576.1 or YP_002518355.1 or YP_002518709.1.
- Reduced glutathione [extracellular space] <=> Reduced glutathione [periplasm]. Glutathione transport via diffusion (extracellular to periplasm), no gene assigned.
- H2O [extracellular space] <=> H2O [periplasm]. H2O transport via diffusion (extracellular to periplasm), encoded by YP_002515576.1 or YP_002516157.1 or YP_002518311.1 or YP_002518709.1 (can also be spontaneous).
- H2 [extracellular space] <=> H2 [periplasm]. Hydrogen transport via diffusion (extracellular to periplasm), encoded by YP_002515576.1 or YP_002518709.1.
- 3-hydroxycinnamic acid [extracellular space] <=> 3-hydroxycinnamic acid [periplasm]. 3-hydroxycinnamic acid transport via diffusion (extracellular to periplasm), no gene assigned.
- Hg2+ [extracellular space] <=> Hg2+ [periplasm]. Mercury (Hg+2) transport via diffusion (extracellular to periplasm), no gene assigned.
- L-Homoserine [extracellular space] <=> L-Homoserine [periplasm]. L-homoserine transport via diffusion (extracellular to periplasm), no gene assigned.
- 3-(3-hydroxy-phenyl)propionate [extracellular space] <=> 3-(3-hydroxy-phenyl)propionate [periplasm]. 3-(3-hydroxyphenyl)propionate transport via diffusion (extracellular to periplasm), no gene assigned.
- H+ [extracellular space] <=> H+ [periplasm]. Proton transport via diffusion (extracellular to periplasm), encoded by YP_002515576.1 or YP_002518709.1.
- Hypoxanthine [extracellular space] <=> Hypoxanthine [periplasm]. Hypoxanthine transport via diffusion (extracellular to periplasm), encoded by YP_002515576.1 or YP_002518709.1.
- Isocitrate [extracellular space] <=> Isocitrate [periplasm]. Citrate transport via diffusion extracellular to periplasm, encoded by YP_002517922.1.
- L-Isoleucine [extracellular space] <=> L-Isoleucine [periplasm]. L-isoleucine transport via diffusion (extracellular to periplasm), encoded by YP_002515576.1 or YP_002518709.1.
- Indole [extracellular space] <=> Indole [periplasm]. Indole transport via diffusion (extracellular to periplasm), no gene assigned.
- Potassium [extracellular space] <=> Potassium [periplasm]. Potassium transport via diffusion (extracellular to periplasm), encoded by YP_002515576.1 or YP_002518709.1.
- Lactose [extracellular space] <=> Lactose [periplasm]. Lactose transport via diffusion (extracellular to periplasm), no gene assigned.
- L-Leucine [extracellular space] <=> L-Leucine [periplasm]. L-leucine transport via diffusion (extracellular to periplasm), encoded by YP_002515576.1 or YP_002518709.1.
- L-Lysine [extracellular space] <=> L-Lysine [periplasm]. L-lysine transport via diffusion (extracellular to periplasm), encoded by YP_002515576.1 or YP_002518709.1.
- D-Malate [extracellular space] <=> D-Malate [periplasm]. D-Malate transport via diffusion (extracellular to periplasm), no gene assigned.
- L-Malate [extracellular space] <=> L-Malate [periplasm]. Malate transport via diffusion (extracellular to periplasm), no gene assigned.
- Methanol [extracellular space] <=> Methanol [periplasm]. Methanol transport via diffusion (extracellular to periplasm), encoded by YP_002515576.1 or YP_002518709.1.
- Magnesium [extracellular space] <=> Magnesium [periplasm]. Magnesium (Mg+2) transport via diffusion (extracellular to periplasm), encoded by YP_002515576.1 or YP_002518709.1.
- Mn2+ [extracellular space] <=> Mn2+ [periplasm]. Manganese (Mn+2) transport via diffusion (extracellular to periplasm), encoded by YP_002515576.1 or YP_002518709.1.
- Molybdate [extracellular space] <=> Molybdate [periplasm]. Molybdate transport via diffusion (extracellular to periplasm), encoded by YP_002515576.1 or YP_002518709.1.
- Methanesulfonate [extracellular space] <=> Methanesulfonate [periplasm]. Methanesulfonate transport via diffusion (extracellular to periplasm), encoded by YP_002515576.1 or YP_002518709.1.
- Sodium [extracellular space] <=> Sodium [periplasm]. Sodium transport via diffusion (extracellular to periplasm), encoded by YP_002515576.1 or YP_002518709.1.
- Ammonium [extracellular space] <=> Ammonium [periplasm]. Ammonia transport via diffusion (extracellular to periplasm), encoded by YP_002515576.1 or YP_002518709.1 (can also be spontaneous).
- Nickel [extracellular space] <=> Nickel [periplasm]. Nickel transport via diffusion (extracellular to periplasm), encoded by YP_002515576.1 or YP_002518709.1.
- Nitrite [extracellular space] <=> Nitrite [periplasm]. Nitrite transport via diffusion (extracellular to periplasm), encoded by YP_002515576.1 or YP_002518709.1.
- Nitrate [extracellular space] <=> Nitrate [periplasm]. Nitrate transport via diffusion (extracellular to periplasm), encoded by YP_002515576.1 or YP_002518709.1.
- Oxaloacetate [extracellular space] <=> Oxaloacetate [periplasm]. Oxaloacetate transport via diffusion extracellular to periplasm (EC 5.3.2.2), encoded by YP_002517922.1.
- Octanoate (n-C8:0) [extracellular space] <=> Octanoate (n-C8:0) [periplasm]. Octanoate transport via diffusion (extracellular to periplasm), no gene assigned.
- Orotate [extracellular space] <=> Orotate [periplasm]. Orotate transport via diffusion (extracellular to periplasm), no gene assigned.
- Phosphate [extracellular space] <=> Phosphate [periplasm]. Phosphate transport via diffusion (extracellular to periplasm), encoded by YP_002515576.1 or YP_002518709.1.
- Propionate (n-C3:0) [extracellular space] <=> Propionate (n-C3:0) [periplasm]. Propionate transport via diffusion, encoded by YP_002515576.1 or YP_002518709.1.
- L-Prolinylglycine [extracellular space] <=> L-Prolinylglycine [periplasm]. L-Prolinylglycine transport via diffusion (extracellular to periplasm), no gene assigned.
- Putrescine [extracellular space] <=> Putrescine [periplasm]. Putrescine transport via diffusion (extracellular to periplasm), no gene assigned.
- Pyruvate [extracellular space] <=> Pyruvate [periplasm]. Pyruvate transport via diffusion (extracellular to periplasm), encoded by YP_002515576.1 or YP_002518709.1.
- Raffinose [extracellular space] <=> Raffinose [periplasm]. Raffinose transport transport via diffusion extracellular to periplasm, encoded by YP_002516391.1 or YP_002517922.1.
- D-Ribose [extracellular space] <=> D-Ribose [periplasm]. Ribose transport via diffusion (extracellular to periplasm), no gene assigned.
- Sulfite [extracellular space] <=> Sulfite [periplasm]. Sulfite transport via diffusion (extracellular to periplasm), encoded by YP_002515576.1 or YP_002518709.1.
- Sulfate [extracellular space] <=> Sulfate [periplasm]. Sulfate transport via diffusion (extracellular to periplasm), encoded by YP_002515576.1 or YP_002518709.1.
- D-tartrate [extracellular space] <=> D-tartrate [periplasm]. D-tartrate transport via diffusion (extracellular to periplasm), no gene assigned.
- Taurine [extracellular space] <=> Taurine [periplasm]. Taurine transport via diffusion (extracellular to periplasm), encoded by YP_002515576.1 or YP_002518709.1.
- Tetrathionate [extracellular space] <=> Tetrathionate [periplasm]. Tetrathionate transport via diffusion extracellular to periplasm, encoded by YP_002517922.1.
- L-Threonine [extracellular space] <=> L-Threonine [periplasm]. L-threonine transport via diffusion (extracellular to periplasm), no gene assigned.
- Thiosulfate [extracellular space] <=> Thiosulfate [periplasm]. Thiosulfate transport via diffusion (extracellular to periplasm), encoded by YP_002515576.1 or YP_002518709.1.
- L-Valine [extracellular space] <=> L-Valine [periplasm]. L-valine transport via diffusion (extracellular to periplasm), encoded by YP_002515576.1 or YP_002518709.1.
- Xanthosine [extracellular space] <=> Xanthosine [periplasm]. Xanthosine transport via diffusion (extracellular to periplasm), no gene assigned.
- Zinc [extracellular space] <=> Zinc [periplasm]. Zinc (Zn+2) transport via diffusion (extracellular to periplasm), encoded by YP_002515576.1 or YP_002518709.1.

Subsystem: Transport, Outer Membrane Porin